Model Exported from COBRA Toolbox (hongzhonglu/yeast_GEM_multi_omics_analysis): Glycerophospholipid metabolism (part 2 of 3)
Organism: Saccharomyces cerevisiae S288C
341 reactions and 25 genes.

113. MLCL (2-18:1, 3-16:1, 4-16:1):PC (1-18:0, 2-16:1) acyltransferase, mitochondrial membrane
   monolysocardiolipin (2-18:1, 3-16:1, 4-16:1) + phosphatidylcholine (1-18:0, 2-16:1) <-> cardiolipin (1-16:1, 2-18:1, 3-16:1, 4-16:1) + 1-acylglycerophosphocholine (18:0)  (cytoplasm)
   Genes: TAZ1 [YPR140W]

114. MLCL (2-18:1, 3-16:1, 4-16:1):PC (1-16:0, 2-16:1) acyltransferase, mitochondrial membrane
   monolysocardiolipin (2-18:1, 3-16:1, 4-16:1) + phosphatidylcholine (1-16:0, 2-16:1) <-> cardiolipin (1-16:1, 2-18:1, 3-16:1, 4-16:1) + 1-acylglycerophosphocholine (16:0)  (cytoplasm)
   Genes: TAZ1 [YPR140W]

115. MLCL (2-18:1, 3-16:1, 4-16:1):PC (1-16:1, 2-16:1) acyltransferase, mitochondrial membrane
   monolysocardiolipin (2-18:1, 3-16:1, 4-16:1) + phosphatidylcholine (1-16:1, 2-16:1) <-> cardiolipin (1-16:1, 2-18:1, 3-16:1, 4-16:1) + 1-acylglycerophosphocholine (16:1)  (cytoplasm)
   Genes: TAZ1 [YPR140W]

116. MLCL (2-18:1, 3-16:1, 4-16:1):PC (1-18:1, 2-16:1) acyltransferase, mitochondrial membrane
   monolysocardiolipin (2-18:1, 3-16:1, 4-16:1) + phosphatidylcholine (1-18:1, 2-16:1) <-> cardiolipin (1-16:1, 2-18:1, 3-16:1, 4-16:1) + 1-acylglycerophosphocholine (18:1)  (cytoplasm)
   Genes: TAZ1 [YPR140W]

117. MLCL (1-16:1, 2-18:1, 4-16:1):PC (1-16:0, 2-16:1) acyltransferase, mitochondrial membrane
   monolysocardiolipin (1-16:1, 2-18:1, 4-16:1) + phosphatidylcholine (1-16:0, 2-16:1) <-> cardiolipin (1-16:1, 2-18:1, 3-16:1, 4-16:1) + 1-acylglycerophosphocholine (16:0)  (cytoplasm)
   Genes: TAZ1 [YPR140W]

118. MLCL (1-16:1, 2-18:1, 4-16:1):PC (1-16:1, 2-16:1) acyltransferase, mitochondrial membrane
   monolysocardiolipin (1-16:1, 2-18:1, 4-16:1) + phosphatidylcholine (1-16:1, 2-16:1) <-> cardiolipin (1-16:1, 2-18:1, 3-16:1, 4-16:1) + 1-acylglycerophosphocholine (16:1)  (cytoplasm)
   Genes: TAZ1 [YPR140W]

119. MLCL (1-16:1, 2-18:1, 4-16:1):PC (1-18:0, 2-16:1) acyltransferase, mitochondrial membrane
   monolysocardiolipin (1-16:1, 2-18:1, 4-16:1) + phosphatidylcholine (1-18:0, 2-16:1) <-> cardiolipin (1-16:1, 2-18:1, 3-16:1, 4-16:1) + 1-acylglycerophosphocholine (18:0)  (cytoplasm)
   Genes: TAZ1 [YPR140W]

120. MLCL (1-16:1, 2-18:1, 4-16:1):PC (1-18:1, 2-16:1) acyltransferase, mitochondrial membrane
   monolysocardiolipin (1-16:1, 2-18:1, 4-16:1) + phosphatidylcholine (1-18:1, 2-16:1) <-> cardiolipin (1-16:1, 2-18:1, 3-16:1, 4-16:1) + 1-acylglycerophosphocholine (18:1)  (cytoplasm)
   Genes: TAZ1 [YPR140W]

121. MLCL (2-18:1, 3-16:0, 4-16:1):PC (1-18:1, 2-18:1) acyltransferase, mitochondrial membrane
   monolysocardiolipin (2-18:1, 3-16:0, 4-16:1) + phosphatidylcholine (1-18:1, 2-18:1) <-> 1-acylglycerophosphocholine (18:1) + cardiolipin (1-18:1, 2-18:1, 3-16:0, 4-16:1)  (cytoplasm)
   Genes: TAZ1 [YPR140W]

122. MLCL (2-18:1, 3-16:1, 4-16:1):PC (1-18:1, 2-18:1) acyltransferase, mitochondrial membrane
   monolysocardiolipin (2-18:1, 3-16:1, 4-16:1) + phosphatidylcholine (1-18:1, 2-18:1) <-> 1-acylglycerophosphocholine (18:1) + cardiolipin (1-18:1, 2-18:1, 3-16:1, 4-16:1)  (cytoplasm)
   Genes: TAZ1 [YPR140W]

123. MLCL (2-18:1, 3-18:0, 4-16:1):PC (1-18:1, 2-16:1) acyltransferase, mitochondrial membrane
   monolysocardiolipin (2-18:1, 3-18:0, 4-16:1) + phosphatidylcholine (1-18:1, 2-16:1) <-> cardiolipin (1-16:1, 2-18:1, 3-18:0, 4-16:1) + 1-acylglycerophosphocholine (18:1)  (cytoplasm)
   Genes: TAZ1 [YPR140W]

124. MLCL (2-18:1, 3-18:0, 4-16:1):PC (1-16:0, 2-16:1) acyltransferase, mitochondrial membrane
   monolysocardiolipin (2-18:1, 3-18:0, 4-16:1) + phosphatidylcholine (1-16:0, 2-16:1) <-> cardiolipin (1-16:1, 2-18:1, 3-18:0, 4-16:1) + 1-acylglycerophosphocholine (16:0)  (cytoplasm)
   Genes: TAZ1 [YPR140W]

125. MLCL (2-18:1, 3-18:0, 4-16:1):PC (1-16:1, 2-16:1) acyltransferase, mitochondrial membrane
   monolysocardiolipin (2-18:1, 3-18:0, 4-16:1) + phosphatidylcholine (1-16:1, 2-16:1) <-> cardiolipin (1-16:1, 2-18:1, 3-18:0, 4-16:1) + 1-acylglycerophosphocholine (16:1)  (cytoplasm)
   Genes: TAZ1 [YPR140W]

126. MLCL (2-18:1, 3-18:0, 4-16:1):PC (1-18:0, 2-16:1) acyltransferase, mitochondrial membrane
   monolysocardiolipin (2-18:1, 3-18:0, 4-16:1) + phosphatidylcholine (1-18:0, 2-16:1) <-> cardiolipin (1-16:1, 2-18:1, 3-18:0, 4-16:1) + 1-acylglycerophosphocholine (18:0)  (cytoplasm)
   Genes: TAZ1 [YPR140W]

127. MLCL (2-18:1, 3-16:1, 4-16:1):PC (1-18:0, 2-18:1) acyltransferase, mitochondrial membrane
   monolysocardiolipin (2-18:1, 3-16:1, 4-16:1) + phosphatidylcholine (1-18:0, 2-18:1) <-> 1-acylglycerophosphocholine (18:0) + cardiolipin (1-18:1, 2-18:1, 3-16:1, 4-16:1)  (cytoplasm)
   Genes: TAZ1 [YPR140W]

128. MLCL (2-18:1, 3-18:0, 4-16:1):PC (1-18:0, 2-18:1) acyltransferase, mitochondrial membrane
   monolysocardiolipin (2-18:1, 3-18:0, 4-16:1) + phosphatidylcholine (1-18:0, 2-18:1) <-> 1-acylglycerophosphocholine (18:0) + cardiolipin (1-18:1, 2-18:1, 3-18:0, 4-16:1)  (cytoplasm)
   Genes: TAZ1 [YPR140W]

129. MLCL (2-18:1, 3-18:1, 4-16:1):PC (1-18:0, 2-16:1) acyltransferase, mitochondrial membrane
   monolysocardiolipin (2-18:1, 3-18:1, 4-16:1) + phosphatidylcholine (1-18:0, 2-16:1) <-> cardiolipin (1-16:1, 2-18:1, 3-18:1, 4-16:1) + 1-acylglycerophosphocholine (18:0)  (cytoplasm)
   Genes: TAZ1 [YPR140W]

130. MLCL (2-18:1, 3-18:1, 4-16:1):PC (1-16:0, 2-16:1) acyltransferase, mitochondrial membrane
   monolysocardiolipin (2-18:1, 3-18:1, 4-16:1) + phosphatidylcholine (1-16:0, 2-16:1) <-> cardiolipin (1-16:1, 2-18:1, 3-18:1, 4-16:1) + 1-acylglycerophosphocholine (16:0)  (cytoplasm)
   Genes: TAZ1 [YPR140W]

131. MLCL (2-18:1, 3-18:1, 4-16:1):PC (1-16:1, 2-16:1) acyltransferase, mitochondrial membrane
   monolysocardiolipin (2-18:1, 3-18:1, 4-16:1) + phosphatidylcholine (1-16:1, 2-16:1) <-> cardiolipin (1-16:1, 2-18:1, 3-18:1, 4-16:1) + 1-acylglycerophosphocholine (16:1)  (cytoplasm)
   Genes: TAZ1 [YPR140W]

132. MLCL (2-18:1, 3-18:1, 4-16:1):PC (1-18:1, 2-16:1) acyltransferase, mitochondrial membrane
   monolysocardiolipin (2-18:1, 3-18:1, 4-16:1) + phosphatidylcholine (1-18:1, 2-16:1) <-> cardiolipin (1-16:1, 2-18:1, 3-18:1, 4-16:1) + 1-acylglycerophosphocholine (18:1)  (cytoplasm)
   Genes: TAZ1 [YPR140W]

133. MLCL (1-16:1, 2-18:1, 4-16:1):PC (1-16:0, 2-18:1) acyltransferase, mitochondrial membrane
   monolysocardiolipin (1-16:1, 2-18:1, 4-16:1) + phosphatidylcholine (1-16:0, 2-18:1) <-> cardiolipin (1-16:1, 2-18:1, 3-18:1, 4-16:1) + 1-acylglycerophosphocholine (16:0)  (cytoplasm)
   Genes: TAZ1 [YPR140W]

134. MLCL (1-16:1, 2-18:1, 4-16:1):PC (1-16:1, 2-18:1) acyltransferase, mitochondrial membrane
   monolysocardiolipin (1-16:1, 2-18:1, 4-16:1) + phosphatidylcholine (1-16:1, 2-18:1) <-> cardiolipin (1-16:1, 2-18:1, 3-18:1, 4-16:1) + 1-acylglycerophosphocholine (16:1)  (cytoplasm)
   Genes: TAZ1 [YPR140W]

135. MLCL (1-16:1, 2-18:1, 4-16:1):PC (1-18:0, 2-18:1) acyltransferase, mitochondrial membrane
   monolysocardiolipin (1-16:1, 2-18:1, 4-16:1) + phosphatidylcholine (1-18:0, 2-18:1) <-> cardiolipin (1-16:1, 2-18:1, 3-18:1, 4-16:1) + 1-acylglycerophosphocholine (18:0)  (cytoplasm)
   Genes: TAZ1 [YPR140W]

136. MLCL (1-16:1, 2-18:1, 4-16:1):PC (1-18:1, 2-18:1) acyltransferase, mitochondrial membrane
   monolysocardiolipin (1-16:1, 2-18:1, 4-16:1) + phosphatidylcholine (1-18:1, 2-18:1) <-> cardiolipin (1-16:1, 2-18:1, 3-18:1, 4-16:1) + 1-acylglycerophosphocholine (18:1)  (cytoplasm)
   Genes: TAZ1 [YPR140W]

137. MLCL (2-18:1, 3-18:0, 4-16:1):PC (1-18:1, 2-18:1) acyltransferase, mitochondrial membrane
   monolysocardiolipin (2-18:1, 3-18:0, 4-16:1) + phosphatidylcholine (1-18:1, 2-18:1) <-> 1-acylglycerophosphocholine (18:1) + cardiolipin (1-18:1, 2-18:1, 3-18:0, 4-16:1)  (cytoplasm)
   Genes: TAZ1 [YPR140W]

138. MLCL (2-18:1, 3-18:1, 4-16:1):PC (1-18:1, 2-18:1) acyltransferase, mitochondrial membrane
   monolysocardiolipin (2-18:1, 3-18:1, 4-16:1) + phosphatidylcholine (1-18:1, 2-18:1) <-> 1-acylglycerophosphocholine (18:1) + cardiolipin (1-18:1, 2-18:1, 3-18:1, 4-16:1)  (cytoplasm)
   Genes: TAZ1 [YPR140W]

139. MLCL (2-18:1, 3-16:0, 4-18:1):PC (1-18:1, 2-16:1) acyltransferase, mitochondrial membrane
   monolysocardiolipin (2-18:1, 3-16:0, 4-18:1) + phosphatidylcholine (1-18:1, 2-16:1) <-> cardiolipin (1-16:1, 2-18:1, 3-16:0, 4-18:1) + 1-acylglycerophosphocholine (18:1)  (cytoplasm)
   Genes: TAZ1 [YPR140W]

140. MLCL (2-18:1, 3-16:0, 4-18:1):PC (1-16:0, 2-16:1) acyltransferase, mitochondrial membrane
   monolysocardiolipin (2-18:1, 3-16:0, 4-18:1) + phosphatidylcholine (1-16:0, 2-16:1) <-> cardiolipin (1-16:1, 2-18:1, 3-16:0, 4-18:1) + 1-acylglycerophosphocholine (16:0)  (cytoplasm)
   Genes: TAZ1 [YPR140W]

141. MLCL (2-18:1, 3-16:0, 4-18:1):PC (1-16:1, 2-16:1) acyltransferase, mitochondrial membrane
   monolysocardiolipin (2-18:1, 3-16:0, 4-18:1) + phosphatidylcholine (1-16:1, 2-16:1) <-> cardiolipin (1-16:1, 2-18:1, 3-16:0, 4-18:1) + 1-acylglycerophosphocholine (16:1)  (cytoplasm)
   Genes: TAZ1 [YPR140W]

142. MLCL (2-18:1, 3-16:0, 4-18:1):PC (1-18:0, 2-16:1) acyltransferase, mitochondrial membrane
   monolysocardiolipin (2-18:1, 3-16:0, 4-18:1) + phosphatidylcholine (1-18:0, 2-16:1) <-> cardiolipin (1-16:1, 2-18:1, 3-16:0, 4-18:1) + 1-acylglycerophosphocholine (18:0)  (cytoplasm)
   Genes: TAZ1 [YPR140W]

143. MLCL (2-18:1, 3-18:1, 4-16:1):PC (1-18:0, 2-18:1) acyltransferase, mitochondrial membrane
   monolysocardiolipin (2-18:1, 3-18:1, 4-16:1) + phosphatidylcholine (1-18:0, 2-18:1) <-> 1-acylglycerophosphocholine (18:0) + cardiolipin (1-18:1, 2-18:1, 3-18:1, 4-16:1)  (cytoplasm)
   Genes: TAZ1 [YPR140W]

144. MLCL (2-18:1, 3-16:0, 4-18:1):PC (1-18:0, 2-18:1) acyltransferase, mitochondrial membrane
   monolysocardiolipin (2-18:1, 3-16:0, 4-18:1) + phosphatidylcholine (1-18:0, 2-18:1) <-> 1-acylglycerophosphocholine (18:0) + cardiolipin (1-18:1, 2-18:1, 3-16:0, 4-18:1)  (cytoplasm)
   Genes: TAZ1 [YPR140W]

145. MLCL (2-18:1, 3-16:1, 4-18:1):PC (1-18:0, 2-16:1) acyltransferase, mitochondrial membrane
   monolysocardiolipin (2-18:1, 3-16:1, 4-18:1) + phosphatidylcholine (1-18:0, 2-16:1) <-> cardiolipin (1-16:1, 2-18:1, 3-16:1, 4-18:1) + 1-acylglycerophosphocholine (18:0)  (cytoplasm)
   Genes: TAZ1 [YPR140W]

146. MLCL (2-18:1, 3-16:1, 4-18:1):PC (1-16:0, 2-16:1) acyltransferase, mitochondrial membrane
   monolysocardiolipin (2-18:1, 3-16:1, 4-18:1) + phosphatidylcholine (1-16:0, 2-16:1) <-> cardiolipin (1-16:1, 2-18:1, 3-16:1, 4-18:1) + 1-acylglycerophosphocholine (16:0)  (cytoplasm)
   Genes: TAZ1 [YPR140W]

147. MLCL (2-18:1, 3-16:1, 4-18:1):PC (1-16:1, 2-16:1) acyltransferase, mitochondrial membrane
   monolysocardiolipin (2-18:1, 3-16:1, 4-18:1) + phosphatidylcholine (1-16:1, 2-16:1) <-> cardiolipin (1-16:1, 2-18:1, 3-16:1, 4-18:1) + 1-acylglycerophosphocholine (16:1)  (cytoplasm)
   Genes: TAZ1 [YPR140W]

148. MLCL (2-18:1, 3-16:1, 4-18:1):PC (1-18:1, 2-16:1) acyltransferase, mitochondrial membrane
   monolysocardiolipin (2-18:1, 3-16:1, 4-18:1) + phosphatidylcholine (1-18:1, 2-16:1) <-> cardiolipin (1-16:1, 2-18:1, 3-16:1, 4-18:1) + 1-acylglycerophosphocholine (18:1)  (cytoplasm)
   Genes: TAZ1 [YPR140W]

149. MLCL (1-16:1, 2-18:1, 4-18:1):PC (1-16:0, 2-16:1) acyltransferase, mitochondrial membrane
   monolysocardiolipin (1-16:1, 2-18:1, 4-18:1) + phosphatidylcholine (1-16:0, 2-16:1) <-> cardiolipin (1-16:1, 2-18:1, 3-16:1, 4-18:1) + 1-acylglycerophosphocholine (16:0)  (cytoplasm)
   Genes: TAZ1 [YPR140W]

150. MLCL (1-16:1, 2-18:1, 4-18:1):PC (1-16:1, 2-16:1) acyltransferase, mitochondrial membrane
   monolysocardiolipin (1-16:1, 2-18:1, 4-18:1) + phosphatidylcholine (1-16:1, 2-16:1) <-> cardiolipin (1-16:1, 2-18:1, 3-16:1, 4-18:1) + 1-acylglycerophosphocholine (16:1)  (cytoplasm)
   Genes: TAZ1 [YPR140W]

151. MLCL (1-16:1, 2-18:1, 4-18:1):PC (1-18:0, 2-16:1) acyltransferase, mitochondrial membrane
   monolysocardiolipin (1-16:1, 2-18:1, 4-18:1) + phosphatidylcholine (1-18:0, 2-16:1) <-> cardiolipin (1-16:1, 2-18:1, 3-16:1, 4-18:1) + 1-acylglycerophosphocholine (18:0)  (cytoplasm)
   Genes: TAZ1 [YPR140W]

152. MLCL (1-16:1, 2-18:1, 4-18:1):PC (1-18:1, 2-16:1) acyltransferase, mitochondrial membrane
   monolysocardiolipin (1-16:1, 2-18:1, 4-18:1) + phosphatidylcholine (1-18:1, 2-16:1) <-> cardiolipin (1-16:1, 2-18:1, 3-16:1, 4-18:1) + 1-acylglycerophosphocholine (18:1)  (cytoplasm)
   Genes: TAZ1 [YPR140W]

153. MLCL (2-18:1, 3-16:0, 4-18:1):PC (1-18:1, 2-18:1) acyltransferase, mitochondrial membrane
   monolysocardiolipin (2-18:1, 3-16:0, 4-18:1) + phosphatidylcholine (1-18:1, 2-18:1) <-> 1-acylglycerophosphocholine (18:1) + cardiolipin (1-18:1, 2-18:1, 3-16:0, 4-18:1)  (cytoplasm)
   Genes: TAZ1 [YPR140W]

154. MLCL (2-18:1, 3-16:1, 4-18:1):PC (1-18:1, 2-18:1) acyltransferase, mitochondrial membrane
   monolysocardiolipin (2-18:1, 3-16:1, 4-18:1) + phosphatidylcholine (1-18:1, 2-18:1) <-> 1-acylglycerophosphocholine (18:1) + cardiolipin (1-18:1, 2-18:1, 3-16:1, 4-18:1)  (cytoplasm)
   Genes: TAZ1 [YPR140W]

155. MLCL (1-16:0, 2-16:1, 4-16:1):PC (1-18:1, 2-16:1) acyltransferase, mitochondrial membrane
   monolysocardiolipin (1-16:0, 2-16:1, 4-16:1) + phosphatidylcholine (1-18:1, 2-16:1) <-> cardiolipin (1-16:0, 2-16:1, 3-16:1, 4-16:1) + 1-acylglycerophosphocholine (18:1)  (cytoplasm)
   Genes: TAZ1 [YPR140W]

156. MLCL (1-16:0, 2-16:1, 4-16:1):PC (1-16:0, 2-16:1) acyltransferase, mitochondrial membrane
   monolysocardiolipin (1-16:0, 2-16:1, 4-16:1) + phosphatidylcholine (1-16:0, 2-16:1) <-> cardiolipin (1-16:0, 2-16:1, 3-16:1, 4-16:1) + 1-acylglycerophosphocholine (16:0)  (cytoplasm)
   Genes: TAZ1 [YPR140W]

157. MLCL (1-16:0, 2-16:1, 4-16:1):PC (1-16:1, 2-16:1) acyltransferase, mitochondrial membrane
   monolysocardiolipin (1-16:0, 2-16:1, 4-16:1) + phosphatidylcholine (1-16:1, 2-16:1) <-> cardiolipin (1-16:0, 2-16:1, 3-16:1, 4-16:1) + 1-acylglycerophosphocholine (16:1)  (cytoplasm)
   Genes: TAZ1 [YPR140W]

158. MLCL (1-16:0, 2-16:1, 4-16:1):PC (1-18:0, 2-16:1) acyltransferase, mitochondrial membrane
   monolysocardiolipin (1-16:0, 2-16:1, 4-16:1) + phosphatidylcholine (1-18:0, 2-16:1) <-> cardiolipin (1-16:0, 2-16:1, 3-16:1, 4-16:1) + 1-acylglycerophosphocholine (18:0)  (cytoplasm)
   Genes: TAZ1 [YPR140W]

159. MLCL (2-18:1, 3-16:1, 4-18:1):PC (1-18:0, 2-18:1) acyltransferase, mitochondrial membrane
   monolysocardiolipin (2-18:1, 3-16:1, 4-18:1) + phosphatidylcholine (1-18:0, 2-18:1) <-> 1-acylglycerophosphocholine (18:0) + cardiolipin (1-18:1, 2-18:1, 3-16:1, 4-18:1)  (cytoplasm)
   Genes: TAZ1 [YPR140W]

160. MLCL (1-16:0, 2-16:1, 4-16:1):PC (1-18:0, 2-18:1) acyltransferase, mitochondrial membrane
   monolysocardiolipin (1-16:0, 2-16:1, 4-16:1) + phosphatidylcholine (1-18:0, 2-18:1) <-> cardiolipin (1-16:0, 2-16:1, 3-18:1, 4-16:1) + 1-acylglycerophosphocholine (18:0)  (cytoplasm)
   Genes: TAZ1 [YPR140W]

161. MLCL (1-16:0, 2-16:1, 4-16:1):PC (1-16:0, 2-18:1) acyltransferase, mitochondrial membrane
   monolysocardiolipin (1-16:0, 2-16:1, 4-16:1) + phosphatidylcholine (1-16:0, 2-18:1) <-> cardiolipin (1-16:0, 2-16:1, 3-18:1, 4-16:1) + 1-acylglycerophosphocholine (16:0)  (cytoplasm)
   Genes: TAZ1 [YPR140W]

162. MLCL (1-16:0, 2-16:1, 4-16:1):PC (1-16:1, 2-18:1) acyltransferase, mitochondrial membrane
   monolysocardiolipin (1-16:0, 2-16:1, 4-16:1) + phosphatidylcholine (1-16:1, 2-18:1) <-> cardiolipin (1-16:0, 2-16:1, 3-18:1, 4-16:1) + 1-acylglycerophosphocholine (16:1)  (cytoplasm)
   Genes: TAZ1 [YPR140W]

163. MLCL (1-16:0, 2-16:1, 4-16:1):PC (1-18:1, 2-18:1) acyltransferase, mitochondrial membrane
   monolysocardiolipin (1-16:0, 2-16:1, 4-16:1) + phosphatidylcholine (1-18:1, 2-18:1) <-> cardiolipin (1-16:0, 2-16:1, 3-18:1, 4-16:1) + 1-acylglycerophosphocholine (18:1)  (cytoplasm)
   Genes: TAZ1 [YPR140W]

164. MLCL (1-16:0, 2-16:1, 4-18:1):PC (1-18:1, 2-16:1) acyltransferase, mitochondrial membrane
   monolysocardiolipin (1-16:0, 2-16:1, 4-18:1) + phosphatidylcholine (1-18:1, 2-16:1) <-> cardiolipin (1-16:0, 2-16:1, 3-16:1, 4-18:1) + 1-acylglycerophosphocholine (18:1)  (cytoplasm)
   Genes: TAZ1 [YPR140W]

165. MLCL (1-16:0, 2-16:1, 4-18:1):PC (1-16:0, 2-16:1) acyltransferase, mitochondrial membrane
   monolysocardiolipin (1-16:0, 2-16:1, 4-18:1) + phosphatidylcholine (1-16:0, 2-16:1) <-> cardiolipin (1-16:0, 2-16:1, 3-16:1, 4-18:1) + 1-acylglycerophosphocholine (16:0)  (cytoplasm)
   Genes: TAZ1 [YPR140W]

166. MLCL (1-16:0, 2-16:1, 4-18:1):PC (1-16:1, 2-16:1) acyltransferase, mitochondrial membrane
   monolysocardiolipin (1-16:0, 2-16:1, 4-18:1) + phosphatidylcholine (1-16:1, 2-16:1) <-> cardiolipin (1-16:0, 2-16:1, 3-16:1, 4-18:1) + 1-acylglycerophosphocholine (16:1)  (cytoplasm)
   Genes: TAZ1 [YPR140W]

167. MLCL (1-16:0, 2-16:1, 4-18:1):PC (1-18:0, 2-16:1) acyltransferase, mitochondrial membrane
   monolysocardiolipin (1-16:0, 2-16:1, 4-18:1) + phosphatidylcholine (1-18:0, 2-16:1) <-> cardiolipin (1-16:0, 2-16:1, 3-16:1, 4-18:1) + 1-acylglycerophosphocholine (18:0)  (cytoplasm)
   Genes: TAZ1 [YPR140W]

168. MLCL (1-16:0, 2-16:1, 4-18:1):PC (1-18:0, 2-18:1) acyltransferase, mitochondrial membrane
   monolysocardiolipin (1-16:0, 2-16:1, 4-18:1) + phosphatidylcholine (1-18:0, 2-18:1) <-> 1-acylglycerophosphocholine (18:0) + cardiolipin (1-16:0, 2-16:1, 3-18:1, 4-18:1)  (cytoplasm)
   Genes: TAZ1 [YPR140W]

169. MLCL (1-16:1, 2-16:1, 4-18:1):PC (1-18:0, 2-18:1) acyltransferase, mitochondrial membrane
   monolysocardiolipin (1-16:1, 2-16:1, 4-18:1) + phosphatidylcholine (1-18:0, 2-18:1) <-> 1-acylglycerophosphocholine (18:0) + cardiolipin (1-16:1, 2-16:1, 3-18:1, 4-18:1)  (cytoplasm)
   Genes: TAZ1 [YPR140W]

170. MLCL (1-18:0, 2-16:1, 4-16:1):PC (1-18:0, 2-16:1) acyltransferase, mitochondrial membrane
   monolysocardiolipin (1-18:0, 2-16:1, 4-16:1) + phosphatidylcholine (1-18:0, 2-16:1) <-> cardiolipin (1-18:0, 2-16:1, 3-16:1, 4-16:1) + 1-acylglycerophosphocholine (18:0)  (cytoplasm)
   Genes: TAZ1 [YPR140W]

171. MLCL (1-18:0, 2-16:1, 4-16:1):PC (1-16:0, 2-16:1) acyltransferase, mitochondrial membrane
   monolysocardiolipin (1-18:0, 2-16:1, 4-16:1) + phosphatidylcholine (1-16:0, 2-16:1) <-> cardiolipin (1-18:0, 2-16:1, 3-16:1, 4-16:1) + 1-acylglycerophosphocholine (16:0)  (cytoplasm)
   Genes: TAZ1 [YPR140W]

172. MLCL (1-18:0, 2-16:1, 4-16:1):PC (1-16:1, 2-16:1) acyltransferase, mitochondrial membrane
   monolysocardiolipin (1-18:0, 2-16:1, 4-16:1) + phosphatidylcholine (1-16:1, 2-16:1) <-> cardiolipin (1-18:0, 2-16:1, 3-16:1, 4-16:1) + 1-acylglycerophosphocholine (16:1)  (cytoplasm)
   Genes: TAZ1 [YPR140W]

173. MLCL (1-18:0, 2-16:1, 4-16:1):PC (1-18:1, 2-16:1) acyltransferase, mitochondrial membrane
   monolysocardiolipin (1-18:0, 2-16:1, 4-16:1) + phosphatidylcholine (1-18:1, 2-16:1) <-> cardiolipin (1-18:0, 2-16:1, 3-16:1, 4-16:1) + 1-acylglycerophosphocholine (18:1)  (cytoplasm)
   Genes: TAZ1 [YPR140W]

174. MLCL (1-16:0, 2-16:1, 4-18:1):PC (1-18:1, 2-18:1) acyltransferase, mitochondrial membrane
   monolysocardiolipin (1-16:0, 2-16:1, 4-18:1) + phosphatidylcholine (1-18:1, 2-18:1) <-> 1-acylglycerophosphocholine (18:1) + cardiolipin (1-16:0, 2-16:1, 3-18:1, 4-18:1)  (cytoplasm)
   Genes: TAZ1 [YPR140W]

175. MLCL (1-16:1, 2-16:1, 4-18:1):PC (1-18:1, 2-18:1) acyltransferase, mitochondrial membrane
   monolysocardiolipin (1-16:1, 2-16:1, 4-18:1) + phosphatidylcholine (1-18:1, 2-18:1) <-> 1-acylglycerophosphocholine (18:1) + cardiolipin (1-16:1, 2-16:1, 3-18:1, 4-18:1)  (cytoplasm)
   Genes: TAZ1 [YPR140W]

176. MLCL (1-18:0, 2-16:1, 4-16:1):PC (1-18:1, 2-18:1) acyltransferase, mitochondrial membrane
   monolysocardiolipin (1-18:0, 2-16:1, 4-16:1) + phosphatidylcholine (1-18:1, 2-18:1) <-> cardiolipin (1-18:0, 2-16:1, 3-18:1, 4-16:1) + 1-acylglycerophosphocholine (18:1)  (cytoplasm)
   Genes: TAZ1 [YPR140W]

177. MLCL (1-18:0, 2-16:1, 4-16:1):PC (1-16:0, 2-18:1) acyltransferase, mitochondrial membrane
   monolysocardiolipin (1-18:0, 2-16:1, 4-16:1) + phosphatidylcholine (1-16:0, 2-18:1) <-> cardiolipin (1-18:0, 2-16:1, 3-18:1, 4-16:1) + 1-acylglycerophosphocholine (16:0)  (cytoplasm)
   Genes: TAZ1 [YPR140W]

178. MLCL (1-18:0, 2-16:1, 4-16:1):PC (1-16:1, 2-18:1) acyltransferase, mitochondrial membrane
   monolysocardiolipin (1-18:0, 2-16:1, 4-16:1) + phosphatidylcholine (1-16:1, 2-18:1) <-> cardiolipin (1-18:0, 2-16:1, 3-18:1, 4-16:1) + 1-acylglycerophosphocholine (16:1)  (cytoplasm)
   Genes: TAZ1 [YPR140W]

179. MLCL (1-18:0, 2-16:1, 4-16:1):PC (1-18:0, 2-18:1) acyltransferase, mitochondrial membrane
   monolysocardiolipin (1-18:0, 2-16:1, 4-16:1) + phosphatidylcholine (1-18:0, 2-18:1) <-> cardiolipin (1-18:0, 2-16:1, 3-18:1, 4-16:1) + 1-acylglycerophosphocholine (18:0)  (cytoplasm)
   Genes: TAZ1 [YPR140W]

180. MLCL (1-18:0, 2-16:1, 4-18:1):PC (1-18:0, 2-16:1) acyltransferase, mitochondrial membrane
   monolysocardiolipin (1-18:0, 2-16:1, 4-18:1) + phosphatidylcholine (1-18:0, 2-16:1) <-> cardiolipin (1-18:0, 2-16:1, 3-16:1, 4-18:1) + 1-acylglycerophosphocholine (18:0)  (cytoplasm)
   Genes: TAZ1 [YPR140W]

181. MLCL (1-18:0, 2-16:1, 4-18:1):PC (1-16:0, 2-16:1) acyltransferase, mitochondrial membrane
   monolysocardiolipin (1-18:0, 2-16:1, 4-18:1) + phosphatidylcholine (1-16:0, 2-16:1) <-> cardiolipin (1-18:0, 2-16:1, 3-16:1, 4-18:1) + 1-acylglycerophosphocholine (16:0)  (cytoplasm)
   Genes: TAZ1 [YPR140W]

182. MLCL (1-18:0, 2-16:1, 4-18:1):PC (1-16:1, 2-16:1) acyltransferase, mitochondrial membrane
   monolysocardiolipin (1-18:0, 2-16:1, 4-18:1) + phosphatidylcholine (1-16:1, 2-16:1) <-> cardiolipin (1-18:0, 2-16:1, 3-16:1, 4-18:1) + 1-acylglycerophosphocholine (16:1)  (cytoplasm)
   Genes: TAZ1 [YPR140W]

183. MLCL (1-18:0, 2-16:1, 4-18:1):PC (1-18:1, 2-16:1) acyltransferase, mitochondrial membrane
   monolysocardiolipin (1-18:0, 2-16:1, 4-18:1) + phosphatidylcholine (1-18:1, 2-16:1) <-> cardiolipin (1-18:0, 2-16:1, 3-16:1, 4-18:1) + 1-acylglycerophosphocholine (18:1)  (cytoplasm)
   Genes: TAZ1 [YPR140W]

184. MLCL (1-18:0, 2-16:1, 4-18:1):PC (1-18:1, 2-18:1) acyltransferase, mitochondrial membrane
   monolysocardiolipin (1-18:0, 2-16:1, 4-18:1) + phosphatidylcholine (1-18:1, 2-18:1) <-> 1-acylglycerophosphocholine (18:1) + cardiolipin (1-18:0, 2-16:1, 3-18:1, 4-18:1)  (cytoplasm)
   Genes: TAZ1 [YPR140W]

185. MLCL (1-18:1, 2-16:1, 4-18:1):PC (1-18:1, 2-18:1) acyltransferase, mitochondrial membrane
   monolysocardiolipin (1-18:1, 2-16:1, 4-18:1) + phosphatidylcholine (1-18:1, 2-18:1) <-> 1-acylglycerophosphocholine (18:1) + cardiolipin (1-18:1, 2-16:1, 3-18:1, 4-18:1)  (cytoplasm)
   Genes: TAZ1 [YPR140W]

186. MLCL (1-16:0, 2-18:1, 4-16:1):PC (1-18:1, 2-16:1) acyltransferase, mitochondrial membrane
   monolysocardiolipin (1-16:0, 2-18:1, 4-16:1) + phosphatidylcholine (1-18:1, 2-16:1) <-> cardiolipin (1-16:0, 2-18:1, 3-16:1, 4-16:1) + 1-acylglycerophosphocholine (18:1)  (cytoplasm)
   Genes: TAZ1 [YPR140W]

187. MLCL (1-16:0, 2-18:1, 4-16:1):PC (1-16:0, 2-16:1) acyltransferase, mitochondrial membrane
   monolysocardiolipin (1-16:0, 2-18:1, 4-16:1) + phosphatidylcholine (1-16:0, 2-16:1) <-> cardiolipin (1-16:0, 2-18:1, 3-16:1, 4-16:1) + 1-acylglycerophosphocholine (16:0)  (cytoplasm)
   Genes: TAZ1 [YPR140W]

188. MLCL (1-16:0, 2-18:1, 4-16:1):PC (1-16:1, 2-16:1) acyltransferase, mitochondrial membrane
   monolysocardiolipin (1-16:0, 2-18:1, 4-16:1) + phosphatidylcholine (1-16:1, 2-16:1) <-> cardiolipin (1-16:0, 2-18:1, 3-16:1, 4-16:1) + 1-acylglycerophosphocholine (16:1)  (cytoplasm)
   Genes: TAZ1 [YPR140W]

189. MLCL (1-16:0, 2-18:1, 4-16:1):PC (1-18:0, 2-16:1) acyltransferase, mitochondrial membrane
   monolysocardiolipin (1-16:0, 2-18:1, 4-16:1) + phosphatidylcholine (1-18:0, 2-16:1) <-> cardiolipin (1-16:0, 2-18:1, 3-16:1, 4-16:1) + 1-acylglycerophosphocholine (18:0)  (cytoplasm)
   Genes: TAZ1 [YPR140W]

190. MLCL (1-18:0, 2-16:1, 4-18:1):PC (1-18:0, 2-18:1) acyltransferase, mitochondrial membrane
   monolysocardiolipin (1-18:0, 2-16:1, 4-18:1) + phosphatidylcholine (1-18:0, 2-18:1) <-> 1-acylglycerophosphocholine (18:0) + cardiolipin (1-18:0, 2-16:1, 3-18:1, 4-18:1)  (cytoplasm)
   Genes: TAZ1 [YPR140W]

191. MLCL (1-18:1, 2-16:1, 4-18:1):PC (1-18:0, 2-18:1) acyltransferase, mitochondrial membrane
   monolysocardiolipin (1-18:1, 2-16:1, 4-18:1) + phosphatidylcholine (1-18:0, 2-18:1) <-> 1-acylglycerophosphocholine (18:0) + cardiolipin (1-18:1, 2-16:1, 3-18:1, 4-18:1)  (cytoplasm)
   Genes: TAZ1 [YPR140W]

192. MLCL (1-16:0, 2-18:1, 4-16:1):PC (1-18:0, 2-18:1) acyltransferase, mitochondrial membrane
   monolysocardiolipin (1-16:0, 2-18:1, 4-16:1) + phosphatidylcholine (1-18:0, 2-18:1) <-> cardiolipin (1-16:0, 2-18:1, 3-18:1, 4-16:1) + 1-acylglycerophosphocholine (18:0)  (cytoplasm)
   Genes: TAZ1 [YPR140W]

193. MLCL (1-16:0, 2-18:1, 4-16:1):PC (1-16:0, 2-18:1) acyltransferase, mitochondrial membrane
   monolysocardiolipin (1-16:0, 2-18:1, 4-16:1) + phosphatidylcholine (1-16:0, 2-18:1) <-> cardiolipin (1-16:0, 2-18:1, 3-18:1, 4-16:1) + 1-acylglycerophosphocholine (16:0)  (cytoplasm)
   Genes: TAZ1 [YPR140W]

194. MLCL (1-16:0, 2-18:1, 4-16:1):PC (1-16:1, 2-18:1) acyltransferase, mitochondrial membrane
   monolysocardiolipin (1-16:0, 2-18:1, 4-16:1) + phosphatidylcholine (1-16:1, 2-18:1) <-> cardiolipin (1-16:0, 2-18:1, 3-18:1, 4-16:1) + 1-acylglycerophosphocholine (16:1)  (cytoplasm)
   Genes: TAZ1 [YPR140W]

195. MLCL (1-16:0, 2-18:1, 4-16:1):PC (1-18:1, 2-18:1) acyltransferase, mitochondrial membrane
   monolysocardiolipin (1-16:0, 2-18:1, 4-16:1) + phosphatidylcholine (1-18:1, 2-18:1) <-> cardiolipin (1-16:0, 2-18:1, 3-18:1, 4-16:1) + 1-acylglycerophosphocholine (18:1)  (cytoplasm)
   Genes: TAZ1 [YPR140W]

196. MLCL (1-16:0, 2-18:1, 4-18:1):PC (1-18:1, 2-16:1) acyltransferase, mitochondrial membrane
   monolysocardiolipin (1-16:0, 2-18:1, 4-18:1) + phosphatidylcholine (1-18:1, 2-16:1) <-> cardiolipin (1-16:0, 2-18:1, 3-16:1, 4-18:1) + 1-acylglycerophosphocholine (18:1)  (cytoplasm)
   Genes: TAZ1 [YPR140W]

197. MLCL (1-16:0, 2-18:1, 4-18:1):PC (1-16:0, 2-16:1) acyltransferase, mitochondrial membrane
   monolysocardiolipin (1-16:0, 2-18:1, 4-18:1) + phosphatidylcholine (1-16:0, 2-16:1) <-> cardiolipin (1-16:0, 2-18:1, 3-16:1, 4-18:1) + 1-acylglycerophosphocholine (16:0)  (cytoplasm)
   Genes: TAZ1 [YPR140W]

198. MLCL (1-16:0, 2-18:1, 4-18:1):PC (1-16:1, 2-16:1) acyltransferase, mitochondrial membrane
   monolysocardiolipin (1-16:0, 2-18:1, 4-18:1) + phosphatidylcholine (1-16:1, 2-16:1) <-> cardiolipin (1-16:0, 2-18:1, 3-16:1, 4-18:1) + 1-acylglycerophosphocholine (16:1)  (cytoplasm)
   Genes: TAZ1 [YPR140W]

199. MLCL (1-16:0, 2-18:1, 4-18:1):PC (1-18:0, 2-16:1) acyltransferase, mitochondrial membrane
   monolysocardiolipin (1-16:0, 2-18:1, 4-18:1) + phosphatidylcholine (1-18:0, 2-16:1) <-> cardiolipin (1-16:0, 2-18:1, 3-16:1, 4-18:1) + 1-acylglycerophosphocholine (18:0)  (cytoplasm)
   Genes: TAZ1 [YPR140W]

200. MLCL (1-16:0, 2-18:1, 4-18:1):PC (1-18:0, 2-18:1) acyltransferase, mitochondrial membrane
   monolysocardiolipin (1-16:0, 2-18:1, 4-18:1) + phosphatidylcholine (1-18:0, 2-18:1) <-> 1-acylglycerophosphocholine (18:0) + cardiolipin (1-16:0, 2-18:1, 3-18:1, 4-18:1)  (cytoplasm)
   Genes: TAZ1 [YPR140W]

201. MLCL (1-16:1, 2-18:1, 4-18:1):PC (1-18:0, 2-18:1) acyltransferase, mitochondrial membrane
   monolysocardiolipin (1-16:1, 2-18:1, 4-18:1) + phosphatidylcholine (1-18:0, 2-18:1) <-> 1-acylglycerophosphocholine (18:0) + cardiolipin (1-16:1, 2-18:1, 3-18:1, 4-18:1)  (cytoplasm)
   Genes: TAZ1 [YPR140W]

202. lysoPC acyltransferase (1-18:0, 2-16:1), mitochondrial membrane
   1-acylglycerophosphocholine (18:0) + palmitoleoyl-CoA(4-) -> phosphatidylcholine (1-18:0, 2-16:1) + CoA  (cytoplasm)

203. lysoPC acyltransferase (1-18:0, 2-18:1), mitochondrial membrane
   1-acylglycerophosphocholine (18:0) + oleoyl-CoA -> phosphatidylcholine (1-18:0, 2-18:1) + CoA  (cytoplasm)

204. MLCL (1-16:1, 2-18:1, 4-18:1):PC (1-16:0, 2-18:1) acyltransferase, mitochondrial membrane
   monolysocardiolipin (1-16:1, 2-18:1, 4-18:1) + phosphatidylcholine (1-16:0, 2-18:1) <-> 1-acylglycerophosphocholine (16:0) + cardiolipin (1-16:1, 2-18:1, 3-18:1, 4-18:1)  (cytoplasm)
   Genes: TAZ1 [YPR140W]

205. MLCL (2-18:1, 3-16:0, 4-16:1):PC (1-16:0, 2-18:1) acyltransferase, mitochondrial membrane
   monolysocardiolipin (2-18:1, 3-16:0, 4-16:1) + phosphatidylcholine (1-16:0, 2-18:1) <-> 1-acylglycerophosphocholine (16:0) + cardiolipin (1-18:1, 2-18:1, 3-16:0, 4-16:1)  (cytoplasm)
   Genes: TAZ1 [YPR140W]

206. MLCL (2-18:1, 3-16:1, 4-16:1):PC (1-16:0, 2-18:1) acyltransferase, mitochondrial membrane
   monolysocardiolipin (2-18:1, 3-16:1, 4-16:1) + phosphatidylcholine (1-16:0, 2-18:1) <-> 1-acylglycerophosphocholine (16:0) + cardiolipin (1-18:1, 2-18:1, 3-16:1, 4-16:1)  (cytoplasm)
   Genes: TAZ1 [YPR140W]

207. MLCL (2-18:1, 3-18:0, 4-16:1):PC (1-16:0, 2-18:1) acyltransferase, mitochondrial membrane
   monolysocardiolipin (2-18:1, 3-18:0, 4-16:1) + phosphatidylcholine (1-16:0, 2-18:1) <-> 1-acylglycerophosphocholine (16:0) + cardiolipin (1-18:1, 2-18:1, 3-18:0, 4-16:1)  (cytoplasm)
   Genes: TAZ1 [YPR140W]

208. MLCL (2-18:1, 3-18:1, 4-16:1):PC (1-16:0, 2-18:1) acyltransferase, mitochondrial membrane
   monolysocardiolipin (2-18:1, 3-18:1, 4-16:1) + phosphatidylcholine (1-16:0, 2-18:1) <-> 1-acylglycerophosphocholine (16:0) + cardiolipin (1-18:1, 2-18:1, 3-18:1, 4-16:1)  (cytoplasm)
   Genes: TAZ1 [YPR140W]

209. MLCL (2-18:1, 3-16:0, 4-18:1):PC (1-16:0, 2-18:1) acyltransferase, mitochondrial membrane
   monolysocardiolipin (2-18:1, 3-16:0, 4-18:1) + phosphatidylcholine (1-16:0, 2-18:1) <-> 1-acylglycerophosphocholine (16:0) + cardiolipin (1-18:1, 2-18:1, 3-16:0, 4-18:1)  (cytoplasm)
   Genes: TAZ1 [YPR140W]

210. MLCL (2-18:1, 3-16:1, 4-18:1):PC (1-16:0, 2-18:1) acyltransferase, mitochondrial membrane
   monolysocardiolipin (2-18:1, 3-16:1, 4-18:1) + phosphatidylcholine (1-16:0, 2-18:1) <-> 1-acylglycerophosphocholine (16:0) + cardiolipin (1-18:1, 2-18:1, 3-16:1, 4-18:1)  (cytoplasm)
   Genes: TAZ1 [YPR140W]

211. MLCL (1-16:0, 2-16:1, 4-18:1):PC (1-16:0, 2-18:1) acyltransferase, mitochondrial membrane
   monolysocardiolipin (1-16:0, 2-16:1, 4-18:1) + phosphatidylcholine (1-16:0, 2-18:1) <-> 1-acylglycerophosphocholine (16:0) + cardiolipin (1-16:0, 2-16:1, 3-18:1, 4-18:1)  (cytoplasm)
   Genes: TAZ1 [YPR140W]

212. MLCL (1-16:1, 2-16:1, 4-18:1):PC (1-16:0, 2-18:1) acyltransferase, mitochondrial membrane
   monolysocardiolipin (1-16:1, 2-16:1, 4-18:1) + phosphatidylcholine (1-16:0, 2-18:1) <-> 1-acylglycerophosphocholine (16:0) + cardiolipin (1-16:1, 2-16:1, 3-18:1, 4-18:1)  (cytoplasm)
   Genes: TAZ1 [YPR140W]

213. MLCL (1-18:0, 2-16:1, 4-18:1):PC (1-16:0, 2-18:1) acyltransferase, mitochondrial membrane
   monolysocardiolipin (1-18:0, 2-16:1, 4-18:1) + phosphatidylcholine (1-16:0, 2-18:1) <-> 1-acylglycerophosphocholine (16:0) + cardiolipin (1-18:0, 2-16:1, 3-18:1, 4-18:1)  (cytoplasm)
   Genes: TAZ1 [YPR140W]

214. MLCL (1-18:1, 2-16:1, 4-18:1):PC (1-16:0, 2-18:1) acyltransferase, mitochondrial membrane
   monolysocardiolipin (1-18:1, 2-16:1, 4-18:1) + phosphatidylcholine (1-16:0, 2-18:1) <-> 1-acylglycerophosphocholine (16:0) + cardiolipin (1-18:1, 2-16:1, 3-18:1, 4-18:1)  (cytoplasm)
   Genes: TAZ1 [YPR140W]